Folate metabolism in Ruminiclostridium nov ERR2221177
Subsystem of AGORA2 Ruminiclostridium nov ERR2221177, a genome-scale metabolic model of Ruminiclostridium nov ERR2221177, version 2.01. It holds 10 reactions and 6 genes.

- chorismate + L-glutamine -> 4-amino-4-deoxychorismate + L-glutamate in the cytosol. 4-amino-4-deoxychorismate synthase (EC 2.6.1.85), encoded by ERR2221177.contigs.RAST.CDS.550.
- ATP + Dihydropteroate + L-glutamate -> ADP + 7,8-Dihydrofolate + H+ + phosphate in the cytosol. dihydrofolate synthase (EC 6.3.2.12), encoded by ERR2221177.contigs.RAST.CDS.2628 and ERR2221177.contigs.RAST.CDS.2628.
- 10-Formyltetrahydrofolate + ATP + 4 L-glutamate -> 10-formyltetrahydrofolate-[Glu](5) + ADP + 3 H2O + H+ + phosphate in the cytosol. Folylpolyglutamate Synthetase (10Fthf) (EC 6.3.2.17), encoded by ERR2221177.contigs.RAST.CDS.2628 and ERR2221177.contigs.RAST.CDS.2628.
- ATP + L-glutamate + 5,6,7,8-Tetrahydrofolate -> ADP + H+ + phosphate + Tetrahydrofolyl-[Glu](2) in the cytosol. TetrahydrofolateL-glutamate gamma-ligase (ADP-forming) (EC 6.3.2.17), encoded by ERR2221177.contigs.RAST.CDS.2628 and ERR2221177.contigs.RAST.CDS.2628.
- 2 NAD+ + 5,6,7,8-Tetrahydrofolate <-> Folate + H+ + 2 NADH in the cytosol. tetrahydrofolate NAD oxidoreductase (EC 1.5.1.3), no gene assigned.
- 5-formyltetrahydrofolate(2-) + ATP -> ADP + 5,10-Methenyltetrahydrofolate + phosphate in the cytosol. 5-Formethyltetrahydrofolate Cyclo-Ligase (EC 6.3.3.2), encoded by ERR2221177.contigs.RAST.CDS.1163.
- H2O + 5,10-Methenyltetrahydrofolate <-> 10-Formyltetrahydrofolate + H+ in the cytosol. Methenyltetrahydrofolate Cyclohydrolase (EC 3.5.4.9), encoded by ERR2221177.contigs.RAST.CDS.1875 or (ERR2221177.contigs.RAST.CDS.600 and ERR2221177.contigs.RAST.CDS.600).
- 5,10-Methylenetetrahydrofolate + NADP+ <-> 5,10-Methenyltetrahydrofolate + NADPH in the cytosol. Methylenetetrahydrofolate Dehydrogenase (NADP) (EC 1.5.1.5), encoded by ERR2221177.contigs.RAST.CDS.600 and ERR2221177.contigs.RAST.CDS.600.
- ATP + Formate + 5,6,7,8-Tetrahydrofolate -> 10-Formyltetrahydrofolate + ADP + phosphate in the cytosol. Formate-Tetrahydrofolate Ligase (EC 6.3.2.17), encoded by ERR2221177.contigs.RAST.CDS.1875.
- 5-Methyltetrahydrofolate + NADP+ <-> 2 H+ + 5,10-Methylenetetrahydrofolate + NADPH in the cytosol. methylenetetrahydrofolate reductase NADPH2 (EC 1.5.1.20), encoded by ERR2221177.contigs.RAST.CDS.2213.

Genes: ERR2221177.contigs.RAST.CDS.550, ERR2221177.contigs.RAST.CDS.2628, ERR2221177.contigs.RAST.CDS.1163, ERR2221177.contigs.RAST.CDS.1875, ERR2221177.contigs.RAST.CDS.2213, ERR2221177.contigs.RAST.CDS.600